Gut microbiome atlas model msp_0334: D-Alanine metabolism
Organism: Erysipelotrichaceae bacterium 5 2 54FAA / [Eubacterium] sp. 3 1 31 (metagenomic species pangenome msp_0334)
3 reactions.
The model file names no subsystems; reactions are grouped by the subsystem or pathway that their identifiers have in BiGG, VMH, KEGG or MetaCyc, so a group may be only a fragment of its pathway.

- L-Alanine <-> D-Alanine in the cytosol. L-Alanine racemase (EC 5.1.1.1), no gene assigned.
- ATP + 2 D-Alanine -> ADP + Phosphate + H+ + Ala-Ala in the cytosol. D-AlanineD-Alanine ligase (ADP-forming) (EC 6.3.2.4), no gene assigned.
- ATP + D-Alanine + (Ribitol phosphate)n <-> PPi + AMP + O-D-Alanyl-poly(ribitol phosphate) in the cytosol. D-Alanine:poly(ribitol phosphate) ligase (AMP-forming) (EC 6.1.1.13), no gene assigned.